Cardiolipin Biosynthesis CL(18:1(11Z)/18:0/18:1(9Z)/18:1(11Z)) (SMP0028510, PW029387)

Organism: Homo sapiens
Category: Metabolite Pathway / Metabolic

Summary:
Cardiolipin (CL) is an important component of the inner mitochondrial membrane where it constitutes about 20% of the total lipid composition. It is essential for the optimal function of numerous enzymes that are involved in mitochondrial energy metabolism. (Wikipedia) Cardiolipin biosynthesis occurs mainly in the mitochondria, but there also exists an alternative synthesis route for CDP-diacylglycerol that takes place in the endoplasmic reticulum. This second route may supplement this pathway. All membrane-localized enzymes are coloured dark green in the image. First, dihydroxyacetone phosphate (or glycerone phosphate) from glycolysis is used by the cytosolic enzyme glycerol-3-phosphate dehydrogenase [NAD(+)] to synthesize sn-glycerol 3-phosphate. Second, the mitochondrial outer membrane enzyme glycerol-3-phosphate acyltransferase esterifies an acyl-group to the sn-1 position of sn-glycerol 3-phosphate to form 1-acyl-sn-glycerol 3-phosphate (lysophosphatidic acid or LPA). Third, the enzyme 1-acyl-sn-glycerol-3-phosphate acyltransferase converts LPA into phosphatidic acid (PA or 1,2-diacyl-sn-glycerol 3-phosphate) by esterifying an acyl-group to the sn-2 position of the glycerol backbone. PA is then transferred to the inner mitochondrial membrane to continue cardiolipin synthesis. Fourth, magnesium-dependent phosphatidate cytidylyltransferase catalyzes the conversion of PA into CDP-diacylglycerol. Fifth, CDP-diacylglycerol--glycerol-3-phosphate 3-phosphatidyltransferase synthesizes phosphatidylglycerophosphate (PGP). Sixth, phosphatidylglycerophosphatase and protein-tyrosine phosphatase dephosphorylates PGP to form phosphatidylglycerol (PG). Last, cardiolipin synthase catalyzes the synthesis of cardiolipin by transferring a phosphatidyl group from a second CDP-diacylglycerol to PG. It requires a divalent metal cation cofactor.

Steps:
1. NADH + Dihydroxyacetone phosphate + Hydrogen Ion => NAD + Glycerol 3-phosphate; catalysed by Glycerol-3-phosphate dehydrogenase [NAD(+)], cytoplasmic (GPD1)
2. Glycerol 3-phosphate + cis-Vaccenoyl-CoA => Coenzyme A + LPA(18:1(11Z)/0:0); catalysed by Glycerol-3-phosphate acyltransferase 1, mitochondrial (GPAM)
3. Stearoyl-CoA + LPA(18:1(11Z)/0:0) => Coenzyme A + PA(18:1(11Z)/18:0); catalysed by 1-acyl-sn-glycerol-3-phosphate acyltransferase epsilon (AGPAT5)
4. Cytidine triphosphate + PA(18:1(11Z)/18:0) => CDP-DG(18:1(11Z)/18:0) + Pyrophosphate; catalysed by Phosphatidate cytidylyltransferase 2 (CDS2); EC 2.7.7.41
5. CDP-DG(18:1(11Z)/18:0) + Glycerol 3-phosphate => Cytidine monophosphate + PGP(18:1(11Z)/18:0); catalysed by CDP-diacylglycerol--glycerol-3-phosphate 3-phosphatidyltransferase, mitochondrial (PGS1); EC 2.7.8.5
6. Water + PGP(18:1(11Z)/18:0) => Phosphate + PG(18:1(11Z)/18:0); catalysed by Phosphatidylglycerophosphatase and protein-tyrosine phosphatase 1 (PTPMT1)
7. CDP-DG(18:1(9Z)/18:1(11Z)) + PG(18:1(11Z)/18:0) => Cytidine monophosphate + CL(18:1(11Z)/18:0/18:1(9Z)/18:1(11Z)); catalysed by Cardiolipin synthase (CRLS1)

Linked pathways:
Glycolysis via Dihydroxyacetone phosphate

Proteins:
Phosphatidate cytidylyltransferase 2 (CDS2, O95674); Cardiolipin synthase (CRLS1, Q9UJA2); CDP-diacylglycerol--glycerol-3-phosphate 3-phosphatidyltransferase, mitochondrial (PGS1, Q32NB8); Glycerol-3-phosphate acyltransferase 1, mitochondrial (GPAM, Q9HCL2); Glycerol-3-phosphate dehydrogenase [NAD(+)], cytoplasmic (GPD1, P21695); Phosphatidylglycerophosphatase and protein-tyrosine phosphatase 1 (PTPMT1, Q8WUK0); 1-acyl-sn-glycerol-3-phosphate acyltransferase epsilon (AGPAT5, Q9NUQ2)

Metabolites:
CDP-DG(18:1(11Z)/18:0); CDP-DG(18:1(9Z)/18:1(11Z)); CL(18:1(11Z)/18:0/18:1(9Z)/18:1(11Z)); Coenzyme A; Cytidine monophosphate; Cytidine triphosphate; Dihydroxyacetone phosphate; Glycerol 3-phosphate; Hydrogen Ion; LPA(18:1(11Z)/0:0); NAD; NADH; PA(18:1(11Z)/18:0); PG(18:1(11Z)/18:0); PGP(18:1(11Z)/18:0); Phosphate; Pyrophosphate; Stearoyl-CoA; Water; cis-Vaccenoyl-CoA

References:
PMID 16678169, PMID 21173190, PMID 22409430, PMID 18238778, PMID 16460752, PMID 24549054, PMID 7772607, PMID 14702039, PMID 17974005